Phenylalanine metabolism in Pseudomonas stutzeri T13
Subsystem of AGORA2 Pseudomonas stutzeri T13, a genome-scale metabolic model of Pseudomonas stutzeri T13, version 2.01. It holds 14 reactions and 21 genes.
Reactions are grouped by the subsystem they have in other AGORA2 strains.

1. 3-deoxy-D-arabino-heptulosonate 7-phosphate synthetase, EC 4.1.2.15
   D-Erythrose 4-phosphate + H2O + Phosphoenolpyruvate => 2-Dehydro-3-deoxy-D-arabino-heptonate 7-phosphate + phosphate  (cytoplasm)
   Genes: B319_RS0114605 and (B319_RS0111075 or B319_RS0109270) and unknown gene
   MetaNetX MNXR1486

2. 3-dehydroquinate synthase, EC 4.2.3.4
   2-Dehydro-3-deoxy-D-arabino-heptonate 7-phosphate => 3-Dehydroquinate + phosphate  (cytoplasm)
   Genes: B319_RS0104150
   MetaNetX MNXR1594

3. 3-dehydroquinate dehydratase, irreversible, EC 4.2.1.10
   3-Dehydroquinate => 3-Dehydroshikimate + H2O  (cytoplasm)
   Genes: B319_RS0115910
   MetaNetX MNXR55233

4. shikimate dehydrogenase, EC 1.1.1.25
   3-Dehydroshikimate + H+ + NADPH <=> NADP+ + Shikimate  (cytoplasm)
   Genes: B319_RS0119165
   MetaNetX MNXR55917

5. shikimate kinase, EC 2.7.1.71
   ATP + Shikimate => ADP + H+ + Shikimate 5-phosphate  (cytoplasm)
   Genes: 1210443.6.837_1.peg
   MetaNetX MNXR4842

6. 3-phosphoshikimate 1-carboxyvinyltransferase, EC 2.5.1.19
   Phosphoenolpyruvate + Shikimate 5-phosphate <=> 5-O-(1-Carboxyvinyl)-3-phosphoshikimate + phosphate  (cytoplasm)
   Genes: 1210443.6.2956_23.peg
   MetaNetX MNXR4464

7. chorismate synthase, EC 4.2.3.5
   5-O-(1-Carboxyvinyl)-3-phosphoshikimate => chorismate + phosphate  (cytoplasm)
   Genes: 1210443.6.1596_9.peg
   MetaNetX MNXR1160

8. chorismate mutase, EC 5.4.99.5
   chorismate => Prephenate  (cytoplasm)
   Genes: 1210443.6.2958_10_13.peg
   MetaNetX MNXR1159

9. L-arogenate:2-oxoglutarate aminotransferase, EC 2.6.1.57
   L-Arogenate + Oxaloacetate <=> L-aspartate + Prephenate  (cytoplasm)
   Genes: 1210443.6.1112_21.peg or 1210443.6.120_21.peg or 1210443.6.1654_21.peg or 1210443.6.2655_16.peg or 1210443.6.2952_21.peg or 1210443.6.2957_17.peg or 1210443.6.301_21.peg or 1210443.6.695_20.peg
   MetaNetX MNXR8691

10. prephenate dehydratase, EC 4.2.1.51
   H+ + Prephenate => CO2 + H2O + keto-phenylpyruvate  (cytoplasm)
   Genes: 1210443.6.2958_10_13.peg
   MetaNetX MNXR4404

11. Phenylalanine Transaminase, EC 2.6.1.1, 2.6.1.42, 2.6.1.5, 2.6.1.57, 2.6.1.58, 2.6.1.9
   2-Oxoglutarate + L-phenylalanine <=> L-glutamate + keto-phenylpyruvate  (cytoplasm)
   Genes: 1210443.6.1112_21.peg or 1210443.6.120_21.peg or 1210443.6.1654_21.peg or 1210443.6.2655_16.peg or 1210443.6.2952_21.peg or 1210443.6.2957_17.peg or 1210443.6.301_21.peg or 1210443.6.695_20.peg
   Rhea 25155; KEGG R00694; MetaNetX MNXR102631

12. Phenylpyruvate:Oxygen Oxidoreductase (Hydroxylating, Decarboxylating), EC 1.13.11.27
   O2 + keto-phenylpyruvate => 2-Hydroxyphenylacetate + CO2  (cytoplasm)
   Genes: B319_RS0120285 or B319_RS0112040
   Rhea 31110; KEGG R01372; MetaNetX MNXR103126

13. L-Phenylalanine,tetrahydrobiopterin:oxygen oxidoreductase, EC 1.14.16.1
   O2 + L-phenylalanine + 5,6,7,8-tetrahydrobiopterin => 6,7-dihydrobiopterin + H2O + L-tyrosine  (cytoplasm)
   Genes: B319_RS0100565
   MetaNetX MNXR83662

14. L-Phenylalanine, Tetrahydrobiopterin:Oxygen Oxidoreductase (4-Hydroxylating)
   O2 + L-phenylalanine + 5,6,7,8-tetrahydrobiopterin => 4a-hydroxytetrahydrobiopterin + L-tyrosine  (cytoplasm)
   Genes: B319_RS0100565
   Rhea 15904; KEGG R01518; MetaNetX MNXR102633

Genes: 1210443.6.2958_10_13.peg, 1210443.6.1596_9.peg, B319_RS0114605, B319_RS0111075, B319_RS0109270, B319_RS0104150, B319_RS0115910, 1210443.6.1112_21.peg, 1210443.6.120_21.peg, 1210443.6.1654_21.peg, 1210443.6.2655_16.peg, 1210443.6.2952_21.peg, 1210443.6.2957_17.peg, 1210443.6.301_21.peg, 1210443.6.695_20.peg, B319_RS0100565, B319_RS0120285, B319_RS0112040, 1210443.6.2956_23.peg, B319_RS0119165, 1210443.6.837_1.peg